De Novo Triacylglycerol Biosynthesis TG(21:0/18:0/i-17:0) (SMP0109549, PW110592)

Organism: Bos taurus
Category: Metabolic

Description
A triglyceride (TG, triacylglycerol, TAG, or triacylglyceride) is an ester derived from glycerol and three fatty acids. Triglycerides are the main constituents of body fat in humans and other animals, as well as vegetable fat. They are also present in the blood to enable the bidirectional transference of adipose fat and blood glucose from the liver, and are a major component of human skin oils (Wikipedia). De novo biosynthesis of triglycerides is also known as the phosphatidic acid pathway, and it is mainly associated with the liver and adipose tissue. All membrane-localized enzymes are coloured dark green in the image. First, dihydroxyacetone phosphate (or glycerone phosphate) from glycolysis is used by the cytosolic enzyme glycerol-3-phosphate dehydrogenase [NAD(+)] to synthesize sn-glycerol 3-phosphate. Second, the mitochondrial outer membrane enzyme glycerol-3-phosphate acyltransferase esterifies an acyl-group to the sn-1 position of sn-glycerol 3-phosphate to form 1-acyl-sn-glycerol 3-phosphate (lysophosphatidic acid or LPA). The next three steps are localized to the endoplasmic reticulum membrane. The enzyme 1-acyl-sn-glycerol-3-phosphate acyltransferase converts LPA into phosphatidic acid (1,2-diacyl-sn-glycerol 3-phosphate) by esterifying an acyl-group to the sn-2 position of the glycerol backbone. Next, magnesium-dependent phosphatidate phosphatase catalyzes the conversion of phosphatidic acid into diacylglycerol. Last, the enzyme diacylglycerol O-acyltransferase synthesizes triacylglycerol from diacylglycerol and a fatty acyl-CoA.

Proteins
Glycerol-3-phosphate dehydrogenase [NAD(+)], cytoplasmic (GPD1, Q5EA88); Dihydroxyacetone phosphate acyltransferase (GNPAT, A4IF87); Lipin 1 (LPIN1, E1BPE8); Diacylglycerol O-acyltransferase 1 (DGAT1, Q8MK44); 1-acyl-sn-glycerol-3-phosphate acyltransferase alpha (AGPAT1, Q95JH2)

Metabolites
Coenzyme A; DG(21:0/18:0/0:0); Dihydroxyacetone phosphate; Glycerol 3-phosphate; Heneicosanoyl-CoA; Hydrogen Ion; Isoheptadecanoyl-CoA; LPA(21:0/0:0); NAD; NADH; PA(21:0/18:0); Phosphate; Stearoyl-CoA; TG(21:0/18:0/i-17:0); Water

Reactions
1. NADH + Dihydroxyacetone phosphate + Hydrogen Ion => NAD + Glycerol 3-phosphate; enzyme: Glycerol-3-phosphate dehydrogenase [NAD(+)], cytoplasmic (GPD1)
2. Heneicosanoyl-CoA + Glycerol 3-phosphate => Coenzyme A + LPA(21:0/0:0); enzyme: Dihydroxyacetone phosphate acyltransferase (GNPAT)
3. Transport: LPA(21:0/0:0) [Mitochondrial Outer Membrane] => LPA(21:0/0:0) [Endoplasmic Reticulum Membrane]
4. Stearoyl-CoA + LPA(21:0/0:0) => Coenzyme A + PA(21:0/18:0); enzyme: 1-acyl-sn-glycerol-3-phosphate acyltransferase alpha (AGPAT1)
5. Water + PA(21:0/18:0) => DG(21:0/18:0/0:0) + Phosphate; enzyme: Lipin 1 (LPIN1)
6. DG(21:0/18:0/0:0) + Isoheptadecanoyl-CoA => Coenzyme A + TG(21:0/18:0/i-17:0); enzyme: Diacylglycerol O-acyltransferase 1 (DGAT1)

Linked pathways
Glycolysis via Dihydroxyacetone phosphate